A KEGG organism pathway
Organism: Xanthomonas sp. GW (Prokaryotes > Bacteria > other Gammaproteobacteria > Xanthomonas)
Derived from the reference map by orthology, which does not show that the pathway is active here.

Reactions
  O-1-Alk-1-enyl-2-acyl-sn-glycero-3-phosphoethanolamine => 1-(1-Alkenyl)-sn-glycero-3-phosphoethanolamine. O-1-Alk-1-enyl-2-acyl-sn-glycero-3-phosphoethanolamine + H2O <=> 1-(1-Alkenyl)-sn-glycero-3-phosphoethanolamine + Carboxylate (R07379, EC 3.1.1.4). Catalysed by phospholipase A1/A2: HEP73_01851.
  O-1-Alk-1-enyl-2-acyl-sn-glycero-3-phosphoethanolamine => 1-Alkenyl-2-acylglycerol. O-1-Alk-1-enyl-2-acyl-sn-glycero-3-phosphoethanolamine + H2O <=> 1-Alkenyl-2-acylglycerol + Ethanolamine phosphate (R07381, EC 3.1.4.3). Catalysed by phospholipase C: HEP73_01077.
  1-Radyl-2-acyl-sn-glycero-3-phosphocholine => 1-Organyl-2-lyso-sn-glycero-3-phosphocholine. 1-Radyl-2-acyl-sn-glycero-3-phosphocholine + H2O <=> 1-Organyl-2-lyso-sn-glycero-3-phosphocholine + Carboxylate (R07387, EC 3.1.1.4). Catalysed by phospholipase A1/A2: HEP73_01851.

The pathway described above: Ether lipid metabolism - Xanthomonas sp. GW
KEGG pathway xag00565
Class: Metabolism > Lipid metabolism
